pairedModel_6B07_Kbase.sbml_C1R06_Kbase (ashi198/FBA_analysis): Exchange
Organism: an organism or community that the file does not name
125 reactions.
The model file names no subsystems; reactions are grouped by the subsystem or pathway that their identifiers have in BiGG, VMH, KEGG or MetaCyc, so a group may be only a fragment of its pathway.

Boundary reactions, compartment u, both ways: H2O; O2; Phosphate; CO2; PPi; NH3; S-Adenosyl-L-methionine; L-Glutamate; 2-Oxoglutarate; D-Glucose; Heme; Mn2+; Glycine; Zn2+; L-Alanine; Succinate; L-Lysine; L-Aspartate; Sulfate; L-Arginine; L-Glutamine; L-Serine; Cu2+; L-Methionine; Ca2+; Ornithine; L-Tryptophan; L-Phenylalanine; H+; L-Tyrosine; Urea; Nitrite; Sucrose; Glycerol-3-phosphate; D-Fructose; L-Cysteine; Uracil; Choline; Cl-; Glycerol; BIOT; Fumarate; L-Leucine; Methanol; D-Alanine; Putrescine; L-Histidine; N-Acetyl-D-glucosamine; Adenine; L-Proline; L-Malate; L-Asparagine; D-Mannose; Acetoacetate; Co2+; Xylose; L-Valine; L-Lactate; L-Threonine; Calomide; Maltose; Adenosine; Thymidine; K+; Nitrate; Taurine; Butyrate; Pyridoxal; Niacin; Riboflavin; GLCN; Ni2+; Inosine; Uridine; Mg; Spermidine; GLUM; Deoxyguanosine; Thiamin; Cytosine; XAN; Guanosine; D-Mannitol; L-Isoleucine; Nicotinamide ribonucleotide; Cytidine; Folate; L-Cysteate; Deoxyuridine; Deoxyadenosine; Hg2+; BET; Sorbitol; Cbl; PAN; D-Galactonate; Deoxycytidine; Ala-Ala; L-Fucose; TRHL; Na+; Cd2+; Cys-Gly; Salicin; Allantoin; Dulcose; Ciliatine; Isethionate; Deoxyinosine; Vitamin B12; Enterobactin; Ursin; Fe-enterochlin; Pb; Phosphonate; methanesulfonate; Sulfoacetate; Fe2+; fe3; MOPS; hexanesulfonate; ethanesulfonate; butanesulfonate; 1,2-Diacyl-sn-glycerol dioctadecanoyl; LITHIUM ION.